AGORA2 Escherichia coli KTE96: genome-scale metabolic model of Escherichia coli KTE96 (version 2.01)
AGORA2 reconstructs the metabolism of human-associated microbes: drafts from KBase/ModelSEED refined with the DEMETER pipeline (Heinken et al. 2023, PMID 36658342).

The model has 3029 reactions, 2514 metabolites and 917 genes. Metabolites by compartment: cytosol 1464, extracellular space 525, periplasm 525.

Subsystems (reactions, genes):
- Transport, periplasmatic: 1077, 0
- Exchange/demand reaction: 542, 102
- Glycerophospholipid metabolism: 191, 27
- Drug metabolism: 183, 4
- Fatty acid synthesis: 120, 11
- Nucleotide interconversion: 77, 47
- Reactions with no subsystem: 37, 12
- Cell wall biosynthesis: 35, 22
- Arginine and proline metabolism: 32, 28
- Glycolysis/gluconeogenesis: 32, 39
- Valine, leucine, and isoleucine metabolism: 30, 30
- Lipopolysaccharide biosynthesis: 30, 24
- Pentose phosphate pathway: 26, 28
- Ubiquinone and other terpenoid-quinone biosynthesis: 24, 17
- Citric acid cycle: 24, 40
- Folate metabolism: 24, 19
- Pyruvate metabolism: 23, 37
- Pyrimidine synthesis: 23, 17
- Methionine and cysteine metabolism: 20, 22
- Phenylalanine metabolism: 19, 24
- Starch and sucrose metabolism: 19, 13
- Peptide metabolism: 18, 8
- NAD metabolism: 18, 16
- Pentose and glucuronate interconversions: 17, 17
- Biotin metabolism: 17, 9
- Glycine, serine, alanine, and threonine metabolism: 17, 24
- Fructose and mannose metabolism: 17, 16
- Vitamin B12 metabolism: 16, 13
- Histidine metabolism: 16, 13
- Purine catabolism: 15, 16
- Terpenoid backbone biosynthesis: 15, 9
- Vitamin B6 metabolism: 14, 15
- Vitamin B2 metabolism: 14, 14
- Aminosugar metabolism: 13, 13
- Purine synthesis: 13, 12
- Thiamine metabolism: 13, 14
- Glyoxylate and dicarboxylate metabolism: 13, 20
- Propanoate metabolism: 12, 18
- CoA synthesis: 12, 10
- Pyrimidine catabolism: 12, 7
- Glutamate metabolism: 11, 17
- Lysine metabolism: 10, 13
- Tryptophan metabolism: 10, 14
- Fatty acid oxidation: 10, 8
- Alanine and aspartate metabolism: 10, 15
- Heme synthesis: 9, 8
- Galactose metabolism: 9, 11
- Glutathione metabolism: 8, 13
- Sulfur metabolism: 8, 10
- Butanoate metabolism: 7, 10
- Urea cycle: 7, 8
- Tyrosine metabolism: 6, 9
- Unassigned: 5, 4
- Ascorbate and aldarate metabolism: 4, 3
- Nucleotide salvage pathway: 4, 4
- Others: 4, 4
- Cholesterol metabolism: 4, 3
- Tetrahydrobiopterin metabolism: 3, 2
- Plant polysaccharide degradation: 3, 1
- Inositol phosphate metabolism: 3, 1
- Nitrogen metabolism: 3, 2
- ROS detoxification: 3, 6
- Aminobenzoate degradation: 2, 2
- Beta-alanine metabolism: 2, 2
- Biosynthesis of siderophore group nonribosomal peptides: 2, 3
- Nucleotide sugar metabolism: 2, 3
- tRNA Charging: 2, 2
- Carbon fixation pathways in prokaryotes: 1, 2
- Transport, extracellular: 1, 0
- Heparan sulfate degradation: 1, 1
- Miscellaneous: 1, 1
- Squalene and cholesterol synthesis: 1, 1
- Oxidative phosphorylation: 1, 1
- Selenoamino acid metabolism: 1, 1
- Naphthalene degradation: 1, 4